A KEGG organism pathway
Organism: Sulfurospirillum diekertiae JPD-1 (Prokaryotes > Bacteria > Campylobacterota > Sulfurospirillum)
Derived from the reference map by orthology, which does not show that the pathway is active here.

Reaction sequence 1 (genes listed for only part of it):
Step 1: Acetyl-CoA + Oxaloacetate <=> Citrate. Citrate + CoA <=> Acetyl-CoA + H2O + Oxaloacetate (R00351, EC 2.3.3.1). Catalysed by citrate synthase: SJPD1_2806.
Step 2: Citrate <=> cis-Aconitate. Citrate <=> cis-Aconitate + H2O (R01325, EC 4.2.1.3). Catalysed by aconitate hydratase 2 / 2-methylisocitrate dehydratase: SJPD1_1571.
Step 3: cis-Aconitate <=> Isocitrate. Isocitrate <=> cis-Aconitate + H2O (R01900, EC 4.2.1.3). Catalysed by aconitate hydratase 2 / 2-methylisocitrate dehydratase: SJPD1_1571.
Step 4: Isocitrate => Glyoxylate. Reaction R00479. No gene is listed for this step.
Step 5: Acetyl-CoA + Glyoxylate => (S)-Malate. Reaction R00472 or R00473 then R10612. No gene is listed for this step.
Step 6: (S)-Malate <=> Oxaloacetate. (S)-Malate + NAD+ <=> Oxaloacetate + NADH + H+ (R00342, EC 1.1.1.37). Catalysed by malate dehydrogenase: SJPD1_1421.

Further reactions:
- 2-Phosphoglycolate => Glycolate. 2-Phosphoglycolate + H2O <=> Glycolate + Orthophosphate (R01334, EC 3.1.3.18). Catalysed by phosphoglycolate phosphatase: SJPD1_1417, SJPD1_2362, SJPD1_2404.
- Glycolate + Oxygen <=> Glyoxylate + Hydrogen peroxide (R00475, EC 1.1.3.15). Catalysed by glycolate dehydrogenase FAD-linked subunit: SJPD1_1977; glycolate dehydrogenase iron-sulfur subunit: SJPD1_0497.
- Glycine => L-Serine. 5,10-Methylenetetrahydrofolate + Glycine + H2O <=> Tetrahydrofolate + L-Serine (R00945, EC 2.1.2.1). Catalysed by glycine hydroxymethyltransferase: SJPD1_1102, SJPD1_0691.
- L-Glutamate => L-threo-3-Methylaspartate. L-threo-3-Methylaspartate <=> L-Glutamate (R00262, EC 5.4.99.1). Catalysed by methylaspartate mutase sigma subunit: SJPD1_1762; methylaspartate mutase epsilon subunit: SJPD1_1761.
- Formate <=> CO2. Formate + NAD+ <=> H+ + CO2 + NADH (R00519, EC 1.17.1.9). Catalysed by formate dehydrogenase major subunit: SJPD1_0040, SJPD1_2558, SJPD1_2585; formate dehydrogenase iron-sulfur subunit: SJPD1_2557, SJPD1_2584; formate dehydrogenase subunit gamma: SJPD1_2556, SJPD1_2583.
- Glycolate => Glyoxylate. Glycolate + Acceptor <=> Glyoxylate + Reduced acceptor (R00476, EC 1.1.99.14). Catalysed by glycolate dehydrogenase FAD-linked subunit: SJPD1_1977; glycolate dehydrogenase iron-sulfur subunit: SJPD1_0497.
- L-Glutamate => L-Glutamine. ATP + L-Glutamate + Ammonia <=> ADP + Orthophosphate + L-Glutamine (R00253, EC 6.3.1.2). Catalysed by glutamine synthetase: SJPD1_2049.
- D-Glycerate => 2-Phospho-D-glycerate. D-Glycerate + ATP <=> 2-Phospho-D-glycerate + ADP (R08572, EC 2.7.1.165). Catalysed by glycerate 2-kinase: SJPD1_2828.
- Acetate => Acetyl-CoA. ATP + Acetate + CoA <=> AMP + Diphosphate + Acetyl-CoA (R00235, EC 6.2.1.1). Catalysed by acetyl-CoA synthetase: SJPD1_1950.
- (R,R)-Tartaric acid <=> Oxaloacetate. (R,R)-Tartaric acid <=> Oxaloacetate + H2O (R00339, EC 4.2.1.32). Catalysed by L(+)-tartrate dehydratase alpha subunit: SJPD1_0011; L(+)-tartrate dehydratase beta subunit: SJPD1_0012.
- N-Formylderivatives => Formate. 10-Formyltetrahydrofolate + H2O <=> Formate + Tetrahydrofolate (R00944, EC 3.5.1.10). Catalysed by formyltetrahydrofolate deformylase: SJPD1_1887.
- N-Formylderivatives => Formate. L-Formylkynurenine + H2O <=> Formate + L-Kynurenine (R01959, EC 3.5.1.9). Catalysed by arylformamidase: SJPD1_0751.

This pathway is Glyoxylate and dicarboxylate metabolism - Sulfurospirillum diekertiae JPD-1.
KEGG pathway sulj00630
Class: Metabolism > Carbohydrate metabolism
